bc1003 (lanl/metconsin): Pyrimidine metabolism
Organism: an organism or community that the file does not name
12 reactions and 4 genes.
The model file names no subsystems; reactions are grouped by the subsystem or pathway that their identifiers have in BiGG, VMH, KEGG or MetaCyc, so a group may be only a fragment of its pathway.

1. Uridine ribohydrolase, EC 3.2.2.3, 3.2.2.8
   H2O + Uridine <=> Uracil + D-Ribose  (cytosol)
   Genes: JLEPOKFL_04798 and JLEPOKFL_03686

2. uracil hydro-lyase (adding D-ribose 5-phosphate;pseudouridine-5'-phosphate-forming), EC 4.2.1.70, 3.2.-.-
   Uracil + ribose-5-phosphate => H2O + Pseudouridine 5'-phosphate  (cytosol)
   Genes: JLEPOKFL_03682

3. Cytidine ribohydrolase, EC 3.2.2.3, 3.2.2.8
   H2O + Cytidine <=> D-Ribose + Cytosine  (cytosol)
   Genes: JLEPOKFL_04798 and JLEPOKFL_03686

4. R09982
   (2Z)-3-aminoprop-2-enoate => (2Z)-3-aminoprop-2-eneperoxoic acid  (cytosol)
   Genes: JLEPOKFL_02073

5. ATP:CMP phosphotransferase, EC 2.7.4.14, 2.7.4.25
   CMP + ATP + H+ => CDP + ADP  (cytosol)

6. ATP:CDP phosphotransferase, EC 2.7.4.6
   CDP + ATP => CTP + ADP  (cytosol)

7. ATP:dTDP phosphotransferase, EC 2.7.4.6
   dTDP + ATP => TTP + ADP  (cytosol)

8. UDP-glucose glucophosphohydrolase, EC 3.6.1.9, 3.6.1.8, 3.6.1.45
   2 H+ + Glucose-1-phosphate + UMP => UDP-glucose + H2O  (cytosol)

9. ATP:UDP phosphotransferase, EC 2.7.4.6
   UDP + ATP => ADP + UTP  (cytosol)

10. ATP:deoxycitidine 5'-phosphotransferase, EC 2.7.1.74, 2.7.1.145
   ATP + Deoxycytidine => ADP + H+ + dCMP  (cytosol)

11. ATP:dCMP phosphotransferase, EC 2.7.4.14, 2.7.4.25
   H+ + ATP + dCMP => ADP + dCDP  (cytosol)

12. ATP:dCDP phosphotransferase, EC 2.7.4.6
   ATP + dCDP => ADP + dCTP  (cytosol)